pyruvate fermentation to (R)-acetoin I in an organism or community that the file does not name
Subsystem of L_lactis_NZ9000 (DriesClose/Validation-PaRMMoSaHN), a genome-scale metabolic model of an organism or community that the file does not name. It holds 8 reactions and 6 genes.

1. (R)-Acetoin:NAD+ oxidoreductase (rxn15373_c0), EC 1.1.1.303
   NAD + (-)-acetoin <=> H+ + NADH + DTYL  (cytosol)
   Genes: KDHFCO_00395

2. pyruvate:pyruvate acetaldehydetransferase (decarboxylating) (rxn00003_c0), EC 2.2.1.6, 4.1.3.18
   H+ + 2 Pyruvate => CO2 + ALCTT  (cytosol)
   Genes: KDHFCO_06685 and (KDHFCO_06690 or KDHFCO_06850 or KDHFCO_12040)

3. 2-Acetolactate pyruvate-lyase (carboxylating) (rxn02185_c0), EC 2.2.1.6, 4.1.3.18
   ALCTT + TPP <=> Pyruvate + 2-Hydroxyethyl-ThPP  (cytosol)
   Genes: KDHFCO_06685 and (KDHFCO_06690 or KDHFCO_06850 or KDHFCO_12040)

4. pyruvate:thiamin diphosphate acetaldehydetransferase (decarboxylating) (rxn00011_c0), EC 2.2.1.6, 4.1.3.18
   H+ + Pyruvate + TPP => CO2 + 2-Hydroxyethyl-ThPP  (cytosol)
   Genes: KDHFCO_00395 and (KDHFCO_00400 or KDHFCO_06685) and (KDHFCO_06690 or KDHFCO_06850 or KDHFCO_12040)

5. (S)-2-Aceto-2-hydroxybutanoate pyruvate-lyase (carboxylating) (rxn03194_c0), EC 2.2.1.6, 4.1.3.18
   2-Hydroxyethyl-ThPP + 2-Oxobutyrate <=> TPP + 2-Aceto-2-hydroxybutanoate  (cytosol)
   Genes: KDHFCO_06685 and (KDHFCO_06690 or KDHFCO_06850 or KDHFCO_12040)

6. (S)-2-Acetolactate pyruvate-lyase (carboxylating) (rxn15491_c0), EC 2.2.1.6, 4.1.3.18
   TPP + (2S)-2-hydroxy-2-methyl-3-oxobutanoate <=> Pyruvate + 2-Hydroxyethyl-ThPP  (cytosol)
   Genes: KDHFCO_06685 and (KDHFCO_06690 or KDHFCO_06850 or KDHFCO_12040)

7. pyruvate:2-oxobutanoate acetaldehydetransferase (decarboxylating) (rxn08043_c0), EC 2.2.1.6, 4.1.3.18
   H+ + Pyruvate + 2-Oxobutyrate => CO2 + 2-Aceto-2-hydroxybutanoate  (cytosol)
   Genes: KDHFCO_06685 and (KDHFCO_06690 or KDHFCO_06850 or KDHFCO_12040)

8. pyruvate:pyruvate acetaldehydetransferase (decarboxylating) (rxn15021_c0), EC 2.2.1.6, 4.1.3.18
   H+ + 2 Pyruvate => CO2 + (2S)-2-hydroxy-2-methyl-3-oxobutanoate  (cytosol)
   Genes: KDHFCO_06685 and (KDHFCO_06690 or KDHFCO_06850 or KDHFCO_12040)